Generated by homology with MetaCyc database (JunGeng/Microbiota-D3): L-arginine biosynthesis I (via L-ornithine)
Organism: Anaerobutyricum hallii DSM 3353
4 reactions and 5 genes.

reaction | equation | compartment | EC | gene rule | PMID
carbamoyl phosphate synthase;carbamoyl-phosphate synthetase;carbamoyl phosphate synthetase;glutamine-dependent carbamoyl-phosphate synthase;carbamoyl-phosphate synthase (glutamine-hydrolysing) | 2 ATP + L-glutamine + hydrogencarbonate + H2O -> 2 ADP + carbamoyl phosphate + L-glutamate + 2 H+ + phosphate | system | 6.3.5.5 | KDJ91_RS10855 or carB | -
L-ornithine carbamoyltransferase;ornithine carbamoyltransferase, catabolic | carbamoyl phosphate + L-ornithine <-> L-citrulline + H+ + phosphate | system | 2.1.3.3 | argF | -
arginosuccinate synthetase;argininosuccinate synthase | ATP + L-aspartate + L-citrulline -> AMP + L-arginino-succinate + diphosphate + H+ | system | 6.3.4.5 | KDJ91_RS06025 | -
argininosuccinate lyase;argininosuccinase | L-arginino-succinate <-> L-arginine + fumarate | system | 4.3.2.1 | argH | -

Genes: KDJ91_RS06025, argH, KDJ91_RS10855, carB, argF